L-tryptophan biosynthesis in an organism or community that the file does not name
Subsystem of filtered-Reactions.tbl (DriesClose/Validation-PaRMMoSaHN), a genome-scale metabolic model of an organism or community that the file does not name. It holds 7 reactions and 8 genes.

1. chorismate pyruvate-lyase (amino-accepting; anthranilate-forming), EC 4.1.3.27
   NH3 + Chorismate => H2O + H+ + Pyruvate + Anthranilate  (cytosol)
   Genes: (MAHDIM_07495 or MAHDIM_07975) and MAHDIM_07980

2. N-(5-Phospho-D-ribosyl)anthranilate:pyrophosphate phosphoribosyl-transferase, EC 2.4.2.18
   PRPP + Anthranilate => PPi + H+ + N-5-phosphoribosyl-anthranilate  (cytosol)
   Genes: MAHDIM_07970

3. N-(5-Phospho-beta-D-ribosyl)anthranilate ketol-isomerase, EC 5.3.1.24
   N-5-phosphoribosyl-anthranilate <=> 1-(2-carboxyphenylamino)-1-deoxyribulose 5-phosphate  (cytosol)
   Genes: MAHDIM_06840

4. 1-(2-Carboxyphenylamino)-1-deoxy-D-ribulose-5-phosphate carboxy-lyase(cyclizing), EC 4.1.1.48
   H+ + 1-(2-carboxyphenylamino)-1-deoxyribulose 5-phosphate => H2O + CO2 + Indoleglycerol phosphate  (cytosol)
   Genes: MAHDIM_07965

5. (1S,2R)-1-C-(indol-3-yl)glycerol 3-phosphate D-glyceraldehyde-3-phosphate-lyase, EC 4.2.1.20
   Indoleglycerol phosphate <=> indol + Glyceraldehyde3-phosphate  (cytosol)
   Genes: MAHDIM_07945 and MAHDIM_07950

6. L-serine hydro-lyase (adding indole; L-tryptophan-forming), EC 4.2.1.20
   L-Serine + indol => H2O + L-Tryptophan  (cytosol)
   Genes: MAHDIM_07945 and MAHDIM_07950

7. Chorismate pyruvate-lyase (amino-accepting), EC 4.1.3.27
   L-Glutamine + Chorismate => H+ + Pyruvate + L-Glutamate + Anthranilate  (cytosol)
   Genes: (MAHDIM_07495 or MAHDIM_07975) and MAHDIM_07980

Genes: MAHDIM_07945, MAHDIM_07950, MAHDIM_07495, MAHDIM_07975, MAHDIM_07980, MAHDIM_07970, MAHDIM_07965, MAHDIM_06840